Organism: Homo sapiens

## Associated metabolites
PA(22:6(4Z,7Z,10Z,13E,15E,19Z)-OH(17)/22:2(13Z,16Z)); PA(22:6(4Z,7Z,10Z,13E,15E,19Z)-OH(17)/22:4(7Z,10Z,13Z,16Z)); PA(22:6(4Z,7Z,10Z,13E,15E,19Z)-OH(17)/22:5(4Z,7Z,10Z,13Z,16Z)); PA(22:6(4Z,7Z,10Z,13E,15E,19Z)-OH(17)/22:5(7Z,10Z,13Z,16Z,19Z)); PA(22:6(4Z,7Z,10Z,13E,15E,19Z)-OH(17)/22:6(4Z,7Z,10Z,13Z,16Z,19Z)); PA(22:6(4Z,7Z,10Z,13E,15E,19Z)-OH(17)/24:0); PA(22:6(4Z,7Z,10Z,13E,15E,19Z)-OH(17)/24:1(15Z)); PA(22:6(4Z,7Z,10Z,13E,15E,19Z)-OH(17)/2:0); PA(22:6(4Z,7Z,10Z,13E,15E,19Z)-OH(17)/8:0); PA(22:6(4Z,7Z,10Z,13E,15E,19Z)-OH(17)/a-13:0); PA(22:6(4Z,7Z,10Z,13E,15E,19Z)-OH(17)/a-15:0); PA(22:6(4Z,7Z,10Z,13E,15E,19Z)-OH(17)/a-17:0); PA(22:6(4Z,7Z,10Z,13E,15E,19Z)-OH(17)/a-21:0); PA(22:6(4Z,7Z,10Z,13E,15E,19Z)-OH(17)/a-25:0); PA(22:6(4Z,7Z,10Z,13E,15E,19Z)-OH(17)/i-12:0); PA(22:6(4Z,7Z,10Z,13E,15E,19Z)-OH(17)/i-13:0); PA(22:6(4Z,7Z,10Z,13E,15E,19Z)-OH(17)/i-14:0); PA(22:6(4Z,7Z,10Z,13E,15E,19Z)-OH(17)/i-15:0); PA(22:6(4Z,7Z,10Z,13E,15E,19Z)-OH(17)/i-16:0); PA(22:6(4Z,7Z,10Z,13E,15E,19Z)-OH(17)/i-17:0); PA(22:6(4Z,7Z,10Z,13E,15E,19Z)-OH(17)/i-18:0); PA(22:6(4Z,7Z,10Z,13E,15E,19Z)-OH(17)/i-19:0); PA(22:6(4Z,7Z,10Z,13E,15E,19Z)-OH(17)/i-20:0); PA(22:6(4Z,7Z,10Z,13E,15E,19Z)-OH(17)/i-21:0); PA(22:6(4Z,7Z,10Z,13E,15E,19Z)-OH(17)/i-22:0); PA(22:6(4Z,7Z,10Z,13E,15E,19Z)-OH(17)/i-24:0); PA(22:6(4Z,7Z,10Z,13E,15E,19Z)-OH(17)/P-16:0); PA(22:6(4Z,7Z,10Z,13Z,16Z,19Z)/14:0); PA(22:6(4Z,7Z,10Z,13Z,16Z,19Z)/14:1(9Z)); PA(22:6(4Z,7Z,10Z,13Z,16Z,19Z)/15:0); PA(22:6(4Z,7Z,10Z,13Z,16Z,19Z)/16:0); PA(22:6(4Z,7Z,10Z,13Z,16Z,19Z)/16:1(9Z)); PA(22:6(4Z,7Z,10Z,13Z,16Z,19Z)/18:0); PA(22:6(4Z,7Z,10Z,13Z,16Z,19Z)/18:1(11Z)); PA(22:6(4Z,7Z,10Z,13Z,16Z,19Z)/18:1(12Z)-2OH(9,10)); PA(22:6(4Z,7Z,10Z,13Z,16Z,19Z)/18:1(12Z)-O(9S,10R)); PA(22:6(4Z,7Z,10Z,13Z,16Z,19Z)/18:1(9Z)); PA(22:6(4Z,7Z,10Z,13Z,16Z,19Z)/18:1(9Z)-O(12,13)); PA(22:6(4Z,7Z,10Z,13Z,16Z,19Z)/18:2(10E,12Z)+=O(9)); PA(22:6(4Z,7Z,10Z,13Z,16Z,19Z)/18:2(9Z,11E)+=O(13)); PA(22:6(4Z,7Z,10Z,13Z,16Z,19Z)/18:2(9Z,12Z)); PA(22:6(4Z,7Z,10Z,13Z,16Z,19Z)/18:3(10,12,15)-OH(9)); PA(22:6(4Z,7Z,10Z,13Z,16Z,19Z)/18:3(6Z,9Z,12Z)); PA(22:6(4Z,7Z,10Z,13Z,16Z,19Z)/18:3(9,11,15)-OH(13)); PA(22:6(4Z,7Z,10Z,13Z,16Z,19Z)/18:3(9Z,12Z,15Z)); PA(22:6(4Z,7Z,10Z,13Z,16Z,19Z)/18:4(6Z,9Z,12Z,15Z)); PA(22:6(4Z,7Z,10Z,13Z,16Z,19Z)/20:0); PA(22:6(4Z,7Z,10Z,13Z,16Z,19Z)/20:1(11Z)); PA(22:6(4Z,7Z,10Z,13Z,16Z,19Z)/20:2(11Z,14Z)); PA(22:6(4Z,7Z,10Z,13Z,16Z,19Z)/20:3(5Z,11Z,14Z)-O(8,9)); PA(22:6(4Z,7Z,10Z,13Z,16Z,19Z)/20:3(5Z,8Z,11Z)); PA(22:6(4Z,7Z,10Z,13Z,16Z,19Z)/20:3(5Z,8Z,11Z)-O(14R,15S)); PA(22:6(4Z,7Z,10Z,13Z,16Z,19Z)/20:3(5Z,8Z,14Z)-O(11S,12R)); PA(22:6(4Z,7Z,10Z,13Z,16Z,19Z)/20:3(6,8,11)-OH(5)); PA(22:6(4Z,7Z,10Z,13Z,16Z,19Z)/20:3(8Z,11Z,14Z)); PA(22:6(4Z,7Z,10Z,13Z,16Z,19Z)/20:3(8Z,11Z,14Z)-2OH(5,6)); PA(22:6(4Z,7Z,10Z,13Z,16Z,19Z)/20:3(8Z,11Z,14Z)-O(5,6)); PA(22:6(4Z,7Z,10Z,13Z,16Z,19Z)/20:4(5E,8Z,12Z,14Z)-OH(11R)); PA(22:6(4Z,7Z,10Z,13Z,16Z,19Z)/20:4(5Z,7E,11Z,14Z)-OH(9)); PA(22:6(4Z,7Z,10Z,13Z,16Z,19Z)/20:4(5Z,8Z,10E,14Z)-OH(12S)); PA(22:6(4Z,7Z,10Z,13Z,16Z,19Z)/20:4(5Z,8Z,11Z,13E)+=O(15)); PA(22:6(4Z,7Z,10Z,13Z,16Z,19Z)/20:4(5Z,8Z,11Z,13E)-OH(15S)); PA(22:6(4Z,7Z,10Z,13Z,16Z,19Z)/20:4(5Z,8Z,11Z,14Z)); PA(22:6(4Z,7Z,10Z,13Z,16Z,19Z)/20:4(5Z,8Z,11Z,14Z)-OH(16R)); PA(22:6(4Z,7Z,10Z,13Z,16Z,19Z)/20:4(5Z,8Z,11Z,14Z)-OH(17)); PA(22:6(4Z,7Z,10Z,13Z,16Z,19Z)/20:4(5Z,8Z,11Z,14Z)-OH(18R)); PA(22:6(4Z,7Z,10Z,13Z,16Z,19Z)/20:4(5Z,8Z,11Z,14Z)-OH(19S)); PA(22:6(4Z,7Z,10Z,13Z,16Z,19Z)/20:4(5Z,8Z,11Z,14Z)-OH(20)); PA(22:6(4Z,7Z,10Z,13Z,16Z,19Z)/20:4(6E,8Z,11Z,13E)-2OH(5S,15S)); PA(22:6(4Z,7Z,10Z,13Z,16Z,19Z)/20:4(6E,8Z,11Z,14Z)+=O(5)); PA(22:6(4Z,7Z,10Z,13Z,16Z,19Z)/20:4(6E,8Z,11Z,14Z)-OH(5S)); PA(22:6(4Z,7Z,10Z,13Z,16Z,19Z)/20:4(6Z,8E,10E,14Z)-2OH(5S,12R)); PA(22:6(4Z,7Z,10Z,13Z,16Z,19Z)/20:4(7E,9E,11Z,13E)-3OH(5S,6R,15S)); PA(22:6(4Z,7Z,10Z,13Z,16Z,19Z)/20:4(8Z,11Z,14Z,17Z)); PA(22:6(4Z,7Z,10Z,13Z,16Z,19Z)/20:4(8Z,11Z,14Z,17Z)-2OH(5S,6R)); PA(22:6(4Z,7Z,10Z,13Z,16Z,19Z)/20:5(5Z,8Z,10E,14Z,17Z)-OH(12)); PA(22:6(4Z,7Z,10Z,13Z,16Z,19Z)/20:5(5Z,8Z,11Z,14Z,16E)-OH(18)); PA(22:6(4Z,7Z,10Z,13Z,16Z,19Z)/20:5(5Z,8Z,11Z,14Z,16E)-OH(18R)); PA(22:6(4Z,7Z,10Z,13Z,16Z,19Z)/20:5(5Z,8Z,11Z,14Z,17Z)); PA(22:6(4Z,7Z,10Z,13Z,16Z,19Z)/20:5(6E,8Z,11Z,14Z,17Z)-OH(5)); PA(22:6(4Z,7Z,10Z,13Z,16Z,19Z)/20:5(7Z,9Z,11E,13E,17Z)-3OH(5,6,15)); PA(22:6(4Z,7Z,10Z,13Z,16Z,19Z)/22:0); PA(22:6(4Z,7Z,10Z,13Z,16Z,19Z)/22:1(13Z)); PA(22:6(4Z,7Z,10Z,13Z,16Z,19Z)/22:2(13Z,16Z)); PA(22:6(4Z,7Z,10Z,13Z,16Z,19Z)/22:4(7Z,10Z,13Z,16Z)); PA(22:6(4Z,7Z,10Z,13Z,16Z,19Z)/22:5(4Z,7Z,10Z,13Z,16Z)); PA(22:6(4Z,7Z,10Z,13Z,16Z,19Z)/22:5(4Z,7Z,10Z,13Z,19Z)-O(16,17)); PA(22:6(4Z,7Z,10Z,13Z,16Z,19Z)/22:5(7Z,10Z,13Z,16Z,19Z)); PA(22:6(4Z,7Z,10Z,13Z,16Z,19Z)/22:6(4Z,7Z,10Z,12E,16Z,19Z)-OH(14)); PA(22:6(4Z,7Z,10Z,13Z,16Z,19Z)/22:6(4Z,7Z,10Z,13E,15E,19Z)-OH(17)); PA(22:6(4Z,7Z,10Z,13Z,16Z,19Z)/22:6(4Z,7Z,10Z,13Z,16Z,19Z)); PA(22:6(4Z,7Z,10Z,13Z,16Z,19Z)/22:6(4Z,7Z,11E,13Z,15E,19Z)-2OH(10S,17)); PA(22:6(4Z,7Z,10Z,13Z,16Z,19Z)/22:6(4Z,8Z,10Z,13Z,16Z,19Z)-OH(7)); PA(22:6(4Z,7Z,10Z,13Z,16Z,19Z)/22:6(5Z,7Z,10Z,13Z,16Z,19Z)-OH(4)); PA(22:6(4Z,7Z,10Z,13Z,16Z,19Z)/22:6(5Z,8E,10Z,13Z,15E,19Z)-2OH(7S, 17S)); PA(22:6(4Z,7Z,10Z,13Z,16Z,19Z)/24:0); PA(22:6(4Z,7Z,10Z,13Z,16Z,19Z)/24:1(15Z)); PA(22:6(4Z,7Z,10Z,13Z,16Z,19Z)/5-iso PGF2VI); PA(22:6(4Z,7Z,10Z,13Z,16Z,19Z)/6 keto-PGF1alpha); PA(22:6(4Z,7Z,10Z,13Z,16Z,19Z)/LTE4); PA(22:6(4Z,7Z,10Z,13Z,16Z,19Z)/PGD1); PA(22:6(4Z,7Z,10Z,13Z,16Z,19Z)/PGD2); PA(22:6(4Z,7Z,10Z,13Z,16Z,19Z)/PGE1); PA(22:6(4Z,7Z,10Z,13Z,16Z,19Z)/PGE2); PA(22:6(4Z,7Z,10Z,13Z,16Z,19Z)/PGF1alpha); PA(22:6(4Z,7Z,10Z,13Z,16Z,19Z)/PGF2alpha); PA(22:6(4Z,7Z,10Z,13Z,16Z,19Z)/PGJ2); PA(22:6(4Z,7Z,10Z,13Z,16Z,19Z)/TXB2); PA(22:6(4Z,7Z,11E,13Z,15E,19Z)-2OH(10S,17)/10:0); PA(22:6(4Z,7Z,11E,13Z,15E,19Z)-2OH(10S,17)/12:0); PA(22:6(4Z,7Z,11E,13Z,15E,19Z)-2OH(10S,17)/13:0); PA(22:6(4Z,7Z,11E,13Z,15E,19Z)-2OH(10S,17)/14:0); PA(22:6(4Z,7Z,11E,13Z,15E,19Z)-2OH(10S,17)/14:1(9Z)); PA(22:6(4Z,7Z,11E,13Z,15E,19Z)-2OH(10S,17)/15:0); PA(22:6(4Z,7Z,11E,13Z,15E,19Z)-2OH(10S,17)/16:0); PA(22:6(4Z,7Z,11E,13Z,15E,19Z)-2OH(10S,17)/16:1(9Z)); PA(22:6(4Z,7Z,11E,13Z,15E,19Z)-2OH(10S,17)/17:0); PA(22:6(4Z,7Z,11E,13Z,15E,19Z)-2OH(10S,17)/18:0); PA(22:6(4Z,7Z,11E,13Z,15E,19Z)-2OH(10S,17)/18:1(11Z)); PA(22:6(4Z,7Z,11E,13Z,15E,19Z)-2OH(10S,17)/18:1(9Z)); PA(22:6(4Z,7Z,11E,13Z,15E,19Z)-2OH(10S,17)/18:2(9Z,11Z)); PA(22:6(4Z,7Z,11E,13Z,15E,19Z)-2OH(10S,17)/18:2(9Z,12Z)); PA(22:6(4Z,7Z,11E,13Z,15E,19Z)-2OH(10S,17)/18:3(6Z,9Z,12Z)); PA(22:6(4Z,7Z,11E,13Z,15E,19Z)-2OH(10S,17)/18:3(9Z,12Z,15Z)); PA(22:6(4Z,7Z,11E,13Z,15E,19Z)-2OH(10S,17)/18:4(6Z,9Z,12Z,15Z)); PA(22:6(4Z,7Z,11E,13Z,15E,19Z)-2OH(10S,17)/19:0); PA(22:6(4Z,7Z,11E,13Z,15E,19Z)-2OH(10S,17)/19:2(10Z,13Z)); PA(22:6(4Z,7Z,11E,13Z,15E,19Z)-2OH(10S,17)/20:0); PA(22:6(4Z,7Z,11E,13Z,15E,19Z)-2OH(10S,17)/20:1(11Z)); PA(22:6(4Z,7Z,11E,13Z,15E,19Z)-2OH(10S,17)/20:2(11Z,14Z)); PA(22:6(4Z,7Z,11E,13Z,15E,19Z)-2OH(10S,17)/20:3(5Z,8Z,11Z)); PA(22:6(4Z,7Z,11E,13Z,15E,19Z)-2OH(10S,17)/20:3(8Z,11Z,14Z)); PA(22:6(4Z,7Z,11E,13Z,15E,19Z)-2OH(10S,17)/20:4(5Z,8Z,11Z,14Z)); PA(22:6(4Z,7Z,11E,13Z,15E,19Z)-2OH(10S,17)/20:4(8Z,11Z,14Z,17Z)); PA(22:6(4Z,7Z,11E,13Z,15E,19Z)-2OH(10S,17)/20:5(5Z,8Z,11Z,14Z,17Z)); PA(22:6(4Z,7Z,11E,13Z,15E,19Z)-2OH(10S,17)/21:0); PA(22:6(4Z,7Z,11E,13Z,15E,19Z)-2OH(10S,17)/22:0); PA(22:6(4Z,7Z,11E,13Z,15E,19Z)-2OH(10S,17)/22:1(13Z)); PA(22:6(4Z,7Z,11E,13Z,15E,19Z)-2OH(10S,17)/22:2(13Z,16Z)); PA(22:6(4Z,7Z,11E,13Z,15E,19Z)-2OH(10S,17)/22:4(7Z,10Z,13Z,16Z)); PA(22:6(4Z,7Z,11E,13Z,15E,19Z)-2OH(10S,17)/22:5(4Z,7Z,10Z,13Z,16Z)); PA(22:6(4Z,7Z,11E,13Z,15E,19Z)-2OH(10S,17)/22:5(7Z,10Z,13Z,16Z,19Z)); PA(22:6(4Z,7Z,11E,13Z,15E,19Z)-2OH(10S,17)/22:6(4Z,7Z,10Z,13Z,16Z,19Z)); PA(22:6(4Z,7Z,11E,13Z,15E,19Z)-2OH(10S,17)/24:0); PA(22:6(4Z,7Z,11E,13Z,15E,19Z)-2OH(10S,17)/24:1(15Z)); PA(22:6(4Z,7Z,11E,13Z,15E,19Z)-2OH(10S,17)/2:0); PA(22:6(4Z,7Z,11E,13Z,15E,19Z)-2OH(10S,17)/8:0); PA(22:6(4Z,7Z,11E,13Z,15E,19Z)-2OH(10S,17)/a-13:0); PA(22:6(4Z,7Z,11E,13Z,15E,19Z)-2OH(10S,17)/a-15:0); PA(22:6(4Z,7Z,11E,13Z,15E,19Z)-2OH(10S,17)/a-17:0); PA(22:6(4Z,7Z,11E,13Z,15E,19Z)-2OH(10S,17)/a-21:0); PA(22:6(4Z,7Z,11E,13Z,15E,19Z)-2OH(10S,17)/a-25:0); PA(22:6(4Z,7Z,11E,13Z,15E,19Z)-2OH(10S,17)/i-12:0); PA(22:6(4Z,7Z,11E,13Z,15E,19Z)-2OH(10S,17)/i-13:0); PA(22:6(4Z,7Z,11E,13Z,15E,19Z)-2OH(10S,17)/i-14:0); PA(22:6(4Z,7Z,11E,13Z,15E,19Z)-2OH(10S,17)/i-15:0); PA(22:6(4Z,7Z,11E,13Z,15E,19Z)-2OH(10S,17)/i-16:0); PA(22:6(4Z,7Z,11E,13Z,15E,19Z)-2OH(10S,17)/i-17:0); PA(22:6(4Z,7Z,11E,13Z,15E,19Z)-2OH(10S,17)/i-18:0); PA(22:6(4Z,7Z,11E,13Z,15E,19Z)-2OH(10S,17)/i-19:0); PA(22:6(4Z,7Z,11E,13Z,15E,19Z)-2OH(10S,17)/i-20:0); PA(22:6(4Z,7Z,11E,13Z,15E,19Z)-2OH(10S,17)/i-21:0); PA(22:6(4Z,7Z,11E,13Z,15E,19Z)-2OH(10S,17)/i-22:0); PA(22:6(4Z,7Z,11E,13Z,15E,19Z)-2OH(10S,17)/i-24:0); PA(22:6(4Z,7Z,11E,13Z,15E,19Z)-2OH(10S,17)/P-16:0); PA(22:6(4Z,8Z,10Z,13Z,16Z,19Z)-OH(7)/10:0); PA(22:6(4Z,8Z,10Z,13Z,16Z,19Z)-OH(7)/12:0); PA(22:6(4Z,8Z,10Z,13Z,16Z,19Z)-OH(7)/13:0); PA(22:6(4Z,8Z,10Z,13Z,16Z,19Z)-OH(7)/14:0); PA(22:6(4Z,8Z,10Z,13Z,16Z,19Z)-OH(7)/14:1(9Z)); PA(22:6(4Z,8Z,10Z,13Z,16Z,19Z)-OH(7)/15:0); PA(22:6(4Z,8Z,10Z,13Z,16Z,19Z)-OH(7)/16:0); PA(22:6(4Z,8Z,10Z,13Z,16Z,19Z)-OH(7)/16:1(9Z)); PA(22:6(4Z,8Z,10Z,13Z,16Z,19Z)-OH(7)/17:0); PA(22:6(4Z,8Z,10Z,13Z,16Z,19Z)-OH(7)/18:0); PA(22:6(4Z,8Z,10Z,13Z,16Z,19Z)-OH(7)/18:1(11Z)); PA(22:6(4Z,8Z,10Z,13Z,16Z,19Z)-OH(7)/18:1(9Z)); PA(22:6(4Z,8Z,10Z,13Z,16Z,19Z)-OH(7)/18:2(9Z,11Z)); PA(22:6(4Z,8Z,10Z,13Z,16Z,19Z)-OH(7)/18:2(9Z,12Z)); PA(22:6(4Z,8Z,10Z,13Z,16Z,19Z)-OH(7)/18:3(6Z,9Z,12Z)); PA(22:6(4Z,8Z,10Z,13Z,16Z,19Z)-OH(7)/18:3(9Z,12Z,15Z)); PA(22:6(4Z,8Z,10Z,13Z,16Z,19Z)-OH(7)/18:4(6Z,9Z,12Z,15Z)); PA(22:6(4Z,8Z,10Z,13Z,16Z,19Z)-OH(7)/19:0); PA(22:6(4Z,8Z,10Z,13Z,16Z,19Z)-OH(7)/19:2(10Z,13Z)); PA(22:6(4Z,8Z,10Z,13Z,16Z,19Z)-OH(7)/20:0); PA(22:6(4Z,8Z,10Z,13Z,16Z,19Z)-OH(7)/20:1(11Z)); PA(22:6(4Z,8Z,10Z,13Z,16Z,19Z)-OH(7)/20:2(11Z,14Z)); PA(22:6(4Z,8Z,10Z,13Z,16Z,19Z)-OH(7)/20:3(5Z,8Z,11Z)); PA(22:6(4Z,8Z,10Z,13Z,16Z,19Z)-OH(7)/20:3(8Z,11Z,14Z)); PA(22:6(4Z,8Z,10Z,13Z,16Z,19Z)-OH(7)/20:4(5Z,8Z,11Z,14Z)); PA(22:6(4Z,8Z,10Z,13Z,16Z,19Z)-OH(7)/20:4(8Z,11Z,14Z,17Z)); PA(22:6(4Z,8Z,10Z,13Z,16Z,19Z)-OH(7)/20:5(5Z,8Z,11Z,14Z,17Z)); PA(22:6(4Z,8Z,10Z,13Z,16Z,19Z)-OH(7)/21:0); PA(22:6(4Z,8Z,10Z,13Z,16Z,19Z)-OH(7)/22:0); PA(22:6(4Z,8Z,10Z,13Z,16Z,19Z)-OH(7)/22:1(13Z)); PA(22:6(4Z,8Z,10Z,13Z,16Z,19Z)-OH(7)/22:2(13Z,16Z)); PA(22:6(4Z,8Z,10Z,13Z,16Z,19Z)-OH(7)/22:4(7Z,10Z,13Z,16Z)); PA(22:6(4Z,8Z,10Z,13Z,16Z,19Z)-OH(7)/22:5(4Z,7Z,10Z,13Z,16Z)); PA(22:6(4Z,8Z,10Z,13Z,16Z,19Z)-OH(7)/22:5(7Z,10Z,13Z,16Z,19Z)); PA(22:6(4Z,8Z,10Z,13Z,16Z,19Z)-OH(7)/22:6(4Z,7Z,10Z,13Z,16Z,19Z)); PA(22:6(4Z,8Z,10Z,13Z,16Z,19Z)-OH(7)/24:0); PA(22:6(4Z,8Z,10Z,13Z,16Z,19Z)-OH(7)/24:1(15Z)); PA(22:6(4Z,8Z,10Z,13Z,16Z,19Z)-OH(7)/2:0); PA(22:6(4Z,8Z,10Z,13Z,16Z,19Z)-OH(7)/8:0); PA(22:6(4Z,8Z,10Z,13Z,16Z,19Z)-OH(7)/a-13:0); PA(22:6(4Z,8Z,10Z,13Z,16Z,19Z)-OH(7)/a-15:0); PA(22:6(4Z,8Z,10Z,13Z,16Z,19Z)-OH(7)/a-17:0); PA(22:6(4Z,8Z,10Z,13Z,16Z,19Z)-OH(7)/a-21:0); PA(22:6(4Z,8Z,10Z,13Z,16Z,19Z)-OH(7)/a-25:0); PA(22:6(4Z,8Z,10Z,13Z,16Z,19Z)-OH(7)/i-12:0); PA(22:6(4Z,8Z,10Z,13Z,16Z,19Z)-OH(7)/i-13:0); PA(22:6(4Z,8Z,10Z,13Z,16Z,19Z)-OH(7)/i-14:0); PA(22:6(4Z,8Z,10Z,13Z,16Z,19Z)-OH(7)/i-15:0); PA(22:6(4Z,8Z,10Z,13Z,16Z,19Z)-OH(7)/i-16:0); PA(22:6(4Z,8Z,10Z,13Z,16Z,19Z)-OH(7)/i-17:0); PA(22:6(4Z,8Z,10Z,13Z,16Z,19Z)-OH(7)/i-18:0); PA(22:6(4Z,8Z,10Z,13Z,16Z,19Z)-OH(7)/i-19:0); PA(22:6(4Z,8Z,10Z,13Z,16Z,19Z)-OH(7)/i-20:0); PA(22:6(4Z,8Z,10Z,13Z,16Z,19Z)-OH(7)/i-21:0); PA(22:6(4Z,8Z,10Z,13Z,16Z,19Z)-OH(7)/i-22:0); PA(22:6(4Z,8Z,10Z,13Z,16Z,19Z)-OH(7)/i-24:0); PA(22:6(4Z,8Z,10Z,13Z,16Z,19Z)-OH(7)/P-16:0); PA(22:6(5Z,7Z,10Z,13Z,16Z,19Z)-OH(4)/10:0); PA(22:6(5Z,7Z,10Z,13Z,16Z,19Z)-OH(4)/12:0); PA(22:6(5Z,7Z,10Z,13Z,16Z,19Z)-OH(4)/13:0); PA(22:6(5Z,7Z,10Z,13Z,16Z,19Z)-OH(4)/14:0); PA(22:6(5Z,7Z,10Z,13Z,16Z,19Z)-OH(4)/14:1(9Z)); PA(22:6(5Z,7Z,10Z,13Z,16Z,19Z)-OH(4)/15:0); PA(22:6(5Z,7Z,10Z,13Z,16Z,19Z)-OH(4)/16:0); PA(22:6(5Z,7Z,10Z,13Z,16Z,19Z)-OH(4)/16:1(9Z)); PA(22:6(5Z,7Z,10Z,13Z,16Z,19Z)-OH(4)/17:0); PA(22:6(5Z,7Z,10Z,13Z,16Z,19Z)-OH(4)/18:0); PA(22:6(5Z,7Z,10Z,13Z,16Z,19Z)-OH(4)/18:1(11Z)); PA(22:6(5Z,7Z,10Z,13Z,16Z,19Z)-OH(4)/18:1(9Z)); PA(22:6(5Z,7Z,10Z,13Z,16Z,19Z)-OH(4)/18:2(9Z,11Z)); PA(22:6(5Z,7Z,10Z,13Z,16Z,19Z)-OH(4)/18:2(9Z,12Z)); PA(22:6(5Z,7Z,10Z,13Z,16Z,19Z)-OH(4)/18:3(6Z,9Z,12Z)); PA(22:6(5Z,7Z,10Z,13Z,16Z,19Z)-OH(4)/18:3(9Z,12Z,15Z)); PA(22:6(5Z,7Z,10Z,13Z,16Z,19Z)-OH(4)/18:4(6Z,9Z,12Z,15Z)); PA(22:6(5Z,7Z,10Z,13Z,16Z,19Z)-OH(4)/19:0); PA(22:6(5Z,7Z,10Z,13Z,16Z,19Z)-OH(4)/19:2(10Z,13Z)); PA(22:6(5Z,7Z,10Z,13Z,16Z,19Z)-OH(4)/20:0); PA(22:6(5Z,7Z,10Z,13Z,16Z,19Z)-OH(4)/20:1(11Z)); PA(22:6(5Z,7Z,10Z,13Z,16Z,19Z)-OH(4)/20:2(11Z,14Z)); PA(22:6(5Z,7Z,10Z,13Z,16Z,19Z)-OH(4)/20:3(5Z,8Z,11Z)); PA(22:6(5Z,7Z,10Z,13Z,16Z,19Z)-OH(4)/20:3(8Z,11Z,14Z)); PA(22:6(5Z,7Z,10Z,13Z,16Z,19Z)-OH(4)/20:4(5Z,8Z,11Z,14Z)); PA(22:6(5Z,7Z,10Z,13Z,16Z,19Z)-OH(4)/20:4(8Z,11Z,14Z,17Z)); PA(22:6(5Z,7Z,10Z,13Z,16Z,19Z)-OH(4)/20:5(5Z,8Z,11Z,14Z,17Z)); PA(22:6(5Z,7Z,10Z,13Z,16Z,19Z)-OH(4)/21:0); PA(22:6(5Z,7Z,10Z,13Z,16Z,19Z)-OH(4)/22:0); PA(22:6(5Z,7Z,10Z,13Z,16Z,19Z)-OH(4)/22:1(13Z)); PA(22:6(5Z,7Z,10Z,13Z,16Z,19Z)-OH(4)/22:2(13Z,16Z)); PA(22:6(5Z,7Z,10Z,13Z,16Z,19Z)-OH(4)/22:4(7Z,10Z,13Z,16Z)); PA(22:6(5Z,7Z,10Z,13Z,16Z,19Z)-OH(4)/22:5(4Z,7Z,10Z,13Z,16Z)); PA(22:6(5Z,7Z,10Z,13Z,16Z,19Z)-OH(4)/22:5(7Z,10Z,13Z,16Z,19Z)); PA(22:6(5Z,7Z,10Z,13Z,16Z,19Z)-OH(4)/22:6(4Z,7Z,10Z,13Z,16Z,19Z)); PA(22:6(5Z,7Z,10Z,13Z,16Z,19Z)-OH(4)/24:0); PA(22:6(5Z,7Z,10Z,13Z,16Z,19Z)-OH(4)/24:1(15Z)); PA(22:6(5Z,7Z,10Z,13Z,16Z,19Z)-OH(4)/8:0); PA(22:6(5Z,7Z,10Z,13Z,16Z,19Z)-OH(4)/a-13:0); PA(22:6(5Z,7Z,10Z,13Z,16Z,19Z)-OH(4)/a-15:0); PA(22:6(5Z,7Z,10Z,13Z,16Z,19Z)-OH(4)/a-17:0); PA(22:6(5Z,7Z,10Z,13Z,16Z,19Z)-OH(4)/a-21:0); PA(22:6(5Z,7Z,10Z,13Z,16Z,19Z)-OH(4)/a-25:0); PA(22:6(5Z,7Z,10Z,13Z,16Z,19Z)-OH(4)/i-12:0); PA(22:6(5Z,7Z,10Z,13Z,16Z,19Z)-OH(4)/i-13:0); PA(22:6(5Z,7Z,10Z,13Z,16Z,19Z)-OH(4)/i-14:0); PA(22:6(5Z,7Z,10Z,13Z,16Z,19Z)-OH(4)/i-15:0); PA(22:6(5Z,7Z,10Z,13Z,16Z,19Z)-OH(4)/i-16:0); PA(22:6(5Z,7Z,10Z,13Z,16Z,19Z)-OH(4)/i-17:0); PA(22:6(5Z,7Z,10Z,13Z,16Z,19Z)-OH(4)/i-18:0); PA(22:6(5Z,7Z,10Z,13Z,16Z,19Z)-OH(4)/i-19:0); PA(22:6(5Z,7Z,10Z,13Z,16Z,19Z)-OH(4)/i-20:0); PA(22:6(5Z,7Z,10Z,13Z,16Z,19Z)-OH(4)/i-21:0); PA(22:6(5Z,7Z,10Z,13Z,16Z,19Z)-OH(4)/i-22:0); PA(22:6(5Z,7Z,10Z,13Z,16Z,19Z)-OH(4)/i-24:0); PA(22:6(5Z,7Z,10Z,13Z,16Z,19Z)-OH(4)/P-16:0); PA(22:6(5Z,8E,10Z,13Z,15E,19Z)-2OH(7S, 17S)/10:0); PA(22:6(5Z,8E,10Z,13Z,15E,19Z)-2OH(7S, 17S)/12:0); PA(22:6(5Z,8E,10Z,13Z,15E,19Z)-2OH(7S, 17S)/13:0); PA(22:6(5Z,8E,10Z,13Z,15E,19Z)-2OH(7S, 17S)/14:0); PA(22:6(5Z,8E,10Z,13Z,15E,19Z)-2OH(7S, 17S)/14:1(9Z)); PA(22:6(5Z,8E,10Z,13Z,15E,19Z)-2OH(7S, 17S)/15:0); PA(22:6(5Z,8E,10Z,13Z,15E,19Z)-2OH(7S, 17S)/16:0); PA(22:6(5Z,8E,10Z,13Z,15E,19Z)-2OH(7S, 17S)/16:1(9Z)); PA(22:6(5Z,8E,10Z,13Z,15E,19Z)-2OH(7S, 17S)/17:0); PA(22:6(5Z,8E,10Z,13Z,15E,19Z)-2OH(7S, 17S)/18:0); PA(22:6(5Z,8E,10Z,13Z,15E,19Z)-2OH(7S, 17S)/18:1(11Z)); PA(22:6(5Z,8E,10Z,13Z,15E,19Z)-2OH(7S, 17S)/18:1(9Z)); PA(22:6(5Z,8E,10Z,13Z,15E,19Z)-2OH(7S, 17S)/18:2(9Z,11Z)); PA(22:6(5Z,8E,10Z,13Z,15E,19Z)-2OH(7S, 17S)/18:2(9Z,12Z)); PA(22:6(5Z,8E,10Z,13Z,15E,19Z)-2OH(7S, 17S)/18:3(6Z,9Z,12Z)); PA(22:6(5Z,8E,10Z,13Z,15E,19Z)-2OH(7S, 17S)/18:3(9Z,12Z,15Z)); PA(22:6(5Z,8E,10Z,13Z,15E,19Z)-2OH(7S, 17S)/18:4(6Z,9Z,12Z,15Z)); PA(22:6(5Z,8E,10Z,13Z,15E,19Z)-2OH(7S, 17S)/19:0); PA(22:6(5Z,8E,10Z,13Z,15E,19Z)-2OH(7S, 17S)/19:2(10Z,13Z)); PA(22:6(5Z,8E,10Z,13Z,15E,19Z)-2OH(7S, 17S)/20:0); PA(22:6(5Z,8E,10Z,13Z,15E,19Z)-2OH(7S, 17S)/20:1(11Z)); PA(22:6(5Z,8E,10Z,13Z,15E,19Z)-2OH(7S, 17S)/20:2(11Z,14Z)); PA(22:6(5Z,8E,10Z,13Z,15E,19Z)-2OH(7S, 17S)/20:3(5Z,8Z,11Z)); PA(22:6(5Z,8E,10Z,13Z,15E,19Z)-2OH(7S, 17S)/20:3(8Z,11Z,14Z)); PA(22:6(5Z,8E,10Z,13Z,15E,19Z)-2OH(7S, 17S)/20:4(5Z,8Z,11Z,14Z)); PA(22:6(5Z,8E,10Z,13Z,15E,19Z)-2OH(7S, 17S)/20:4(8Z,11Z,14Z,17Z)); PA(22:6(5Z,8E,10Z,13Z,15E,19Z)-2OH(7S, 17S)/20:5(5Z,8Z,11Z,14Z,17Z)); PA(22:6(5Z,8E,10Z,13Z,15E,19Z)-2OH(7S, 17S)/21:0); PA(22:6(5Z,8E,10Z,13Z,15E,19Z)-2OH(7S, 17S)/22:0); PA(22:6(5Z,8E,10Z,13Z,15E,19Z)-2OH(7S, 17S)/22:1(13Z)); PA(22:6(5Z,8E,10Z,13Z,15E,19Z)-2OH(7S, 17S)/22:2(13Z,16Z)); PA(22:6(5Z,8E,10Z,13Z,15E,19Z)-2OH(7S, 17S)/22:4(7Z,10Z,13Z,16Z)); PA(22:6(5Z,8E,10Z,13Z,15E,19Z)-2OH(7S, 17S)/22:5(4Z,7Z,10Z,13Z,16Z)); PA(22:6(5Z,8E,10Z,13Z,15E,19Z)-2OH(7S, 17S)/22:5(7Z,10Z,13Z,16Z,19Z)); PA(22:6(5Z,8E,10Z,13Z,15E,19Z)-2OH(7S, 17S)/22:6(4Z,7Z,10Z,13Z,16Z,19Z)); PA(22:6(5Z,8E,10Z,13Z,15E,19Z)-2OH(7S, 17S)/24:0); PA(22:6(5Z,8E,10Z,13Z,15E,19Z)-2OH(7S, 17S)/24:1(15Z)); PA(22:6(5Z,8E,10Z,13Z,15E,19Z)-2OH(7S, 17S)/2:0); PA(22:6(5Z,8E,10Z,13Z,15E,19Z)-2OH(7S, 17S)/8:0); PA(22:6(5Z,8E,10Z,13Z,15E,19Z)-2OH(7S, 17S)/a-13:0); PA(22:6(5Z,8E,10Z,13Z,15E,19Z)-2OH(7S, 17S)/a-15:0); PA(22:6(5Z,8E,10Z,13Z,15E,19Z)-2OH(7S, 17S)/a-17:0); PA(22:6(5Z,8E,10Z,13Z,15E,19Z)-2OH(7S, 17S)/a-21:0); PA(22:6(5Z,8E,10Z,13Z,15E,19Z)-2OH(7S, 17S)/a-25:0); PA(22:6(5Z,8E,10Z,13Z,15E,19Z)-2OH(7S, 17S)/i-12:0); PA(22:6(5Z,8E,10Z,13Z,15E,19Z)-2OH(7S, 17S)/i-13:0); PA(22:6(5Z,8E,10Z,13Z,15E,19Z)-2OH(7S, 17S)/i-14:0); PA(22:6(5Z,8E,10Z,13Z,15E,19Z)-2OH(7S, 17S)/i-15:0); PA(22:6(5Z,8E,10Z,13Z,15E,19Z)-2OH(7S, 17S)/i-16:0); PA(22:6(5Z,8E,10Z,13Z,15E,19Z)-2OH(7S, 17S)/i-17:0); PA(22:6(5Z,8E,10Z,13Z,15E,19Z)-2OH(7S, 17S)/i-18:0); PA(22:6(5Z,8E,10Z,13Z,15E,19Z)-2OH(7S, 17S)/i-19:0); PA(22:6(5Z,8E,10Z,13Z,15E,19Z)-2OH(7S, 17S)/i-20:0); PA(22:6(5Z,8E,10Z,13Z,15E,19Z)-2OH(7S, 17S)/i-21:0); PA(22:6(5Z,8E,10Z,13Z,15E,19Z)-2OH(7S, 17S)/i-22:0); PA(22:6(5Z,8E,10Z,13Z,15E,19Z)-2OH(7S, 17S)/i-24:0); PA(22:6(5Z,8E,10Z,13Z,15E,19Z)-2OH(7S, 17S)/P-16:0); PA(24:0/14:0); PA(24:0/14:1(9Z)); PA(24:0/15:0); PA(24:0/16:0); PA(24:0/16:1(9Z)); PA(24:0/18:0); PA(24:0/18:1(11Z)); PA(24:0/18:1(12Z)-2OH(9,10)); PA(24:0/18:1(12Z)-O(9S,10R)); PA(24:0/18:1(9Z)); PA(24:0/18:1(9Z)-O(12,13)); PA(24:0/18:2(10E,12Z)+=O(9)); PA(24:0/18:2(9Z,11E)+=O(13)); PA(24:0/18:2(9Z,12Z)); PA(24:0/18:3(10,12,15)-OH(9)); PA(24:0/18:3(6Z,9Z,12Z)); PA(24:0/18:3(9,11,15)-OH(13)); PA(24:0/18:3(9Z,12Z,15Z)); PA(24:0/18:4(6Z,9Z,12Z,15Z)); PA(24:0/20:0); PA(24:0/20:1(11Z)); PA(24:0/20:2(11Z,14Z)); PA(24:0/20:3(5Z,11Z,14Z)-O(8,9)); PA(24:0/20:3(5Z,8Z,11Z)); PA(24:0/20:3(5Z,8Z,11Z)-O(14R,15S)); PA(24:0/20:3(5Z,8Z,14Z)-O(11S,12R)); PA(24:0/20:3(6,8,11)-OH(5)); PA(24:0/20:3(8Z,11Z,14Z)); PA(24:0/20:3(8Z,11Z,14Z)-2OH(5,6)); PA(24:0/20:3(8Z,11Z,14Z)-O(5,6)); PA(24:0/20:4(5E,8Z,12Z,14Z)-OH(11R)); PA(24:0/20:4(5Z,7E,11Z,14Z)-OH(9)); PA(24:0/20:4(5Z,8Z,10E,14Z)-OH(12S)); PA(24:0/20:4(5Z,8Z,11Z,13E)+=O(15)); PA(24:0/20:4(5Z,8Z,11Z,13E)-OH(15S)); PA(24:0/20:4(5Z,8Z,11Z,14Z)); PA(24:0/20:4(5Z,8Z,11Z,14Z)-OH(16R)); PA(24:0/20:4(5Z,8Z,11Z,14Z)-OH(17)); PA(24:0/20:4(5Z,8Z,11Z,14Z)-OH(18R)); PA(24:0/20:4(5Z,8Z,11Z,14Z)-OH(19S)); PA(24:0/20:4(5Z,8Z,11Z,14Z)-OH(20)); PA(24:0/20:4(6E,8Z,11Z,13E)-2OH(5S,15S)); PA(24:0/20:4(6E,8Z,11Z,14Z)+=O(5)); PA(24:0/20:4(6E,8Z,11Z,14Z)-OH(5S)); PA(24:0/20:4(6Z,8E,10E,14Z)-2OH(5S,12R)); PA(24:0/20:4(7E,9E,11Z,13E)-3OH(5S,6R,15S)); PA(24:0/20:4(8Z,11Z,14Z,17Z)); PA(24:0/20:4(8Z,11Z,14Z,17Z)-2OH(5S,6R)); PA(24:0/20:5(5Z,8Z,10E,14Z,17Z)-OH(12)); PA(24:0/20:5(5Z,8Z,11Z,14Z,16E)-OH(18)); PA(24:0/20:5(5Z,8Z,11Z,14Z,16E)-OH(18R)); PA(24:0/20:5(5Z,8Z,11Z,14Z,17Z)); PA(24:0/20:5(6E,8Z,11Z,14Z,17Z)-OH(5)); PA(24:0/20:5(7Z,9Z,11E,13E,17Z)-3OH(5,6,15)); PA(24:0/22:0); PA(24:0/22:1(13Z)); PA(24:0/22:2(13Z,16Z)); PA(24:0/22:4(7Z,10Z,13Z,16Z)); PA(24:0/22:5(4Z,7Z,10Z,13Z,16Z)); PA(24:0/22:5(4Z,7Z,10Z,13Z,19Z)-O(16,17)); PA(24:0/22:5(7Z,10Z,13Z,16Z,19Z)); PA(24:0/22:6(4Z,7Z,10Z,12E,16Z,19Z)-OH(14)); PA(24:0/22:6(4Z,7Z,10Z,13E,15E,19Z)-OH(17)); PA(24:0/22:6(4Z,7Z,10Z,13Z,16Z,19Z)); PA(24:0/22:6(4Z,7Z,11E,13Z,15E,19Z)-2OH(10S,17)); PA(24:0/22:6(4Z,8Z,10Z,13Z,16Z,19Z)-OH(7)); PA(24:0/22:6(5Z,7Z,10Z,13Z,16Z,19Z)-OH(4)); PA(24:0/22:6(5Z,8E,10Z,13Z,15E,19Z)-2OH(7S, 17S)); PA(24:0/24:0); PA(24:0/24:1(15Z)); PA(24:0/5-iso PGF2VI); PA(24:0/6 keto-PGF1alpha); PA(24:0/LTE4); PA(24:0/PGD1); PA(24:0/PGD2); PA(24:0/PGE1); PA(24:0/PGE2); PA(24:0/PGF1alpha); PA(24:0/PGF2alpha); PA(24:0/PGJ2); PA(24:0/TXB2); PA(24:1(15Z)/14:0); PA(24:1(15Z)/14:1(9Z)); PA(24:1(15Z)/15:0); PA(24:1(15Z)/16:0); PA(24:1(15Z)/16:1(9Z)); PA(24:1(15Z)/18:0); PA(24:1(15Z)/18:1(11Z)); PA(24:1(15Z)/18:1(12Z)-2OH(9,10)); PA(24:1(15Z)/18:1(12Z)-O(9S,10R)); PA(24:1(15Z)/18:1(9Z)); PA(24:1(15Z)/18:1(9Z)-O(12,13)); PA(24:1(15Z)/18:2(10E,12Z)+=O(9)); PA(24:1(15Z)/18:2(9Z,11E)+=O(13)); PA(24:1(15Z)/18:2(9Z,12Z)); PA(24:1(15Z)/18:3(10,12,15)-OH(9)); PA(24:1(15Z)/18:3(6Z,9Z,12Z)); PA(24:1(15Z)/18:3(9,11,15)-OH(13)); PA(24:1(15Z)/18:3(9Z,12Z,15Z)); PA(24:1(15Z)/18:4(6Z,9Z,12Z,15Z)); PA(24:1(15Z)/20:0); PA(24:1(15Z)/20:1(11Z)); PA(24:1(15Z)/20:2(11Z,14Z)); PA(24:1(15Z)/20:3(5Z,11Z,14Z)-O(8,9)); PA(24:1(15Z)/20:3(5Z,8Z,11Z)); PA(24:1(15Z)/20:3(5Z,8Z,11Z)-O(14R,15S)); PA(24:1(15Z)/20:3(5Z,8Z,14Z)-O(11S,12R)); PA(24:1(15Z)/20:3(6,8,11)-OH(5)); PA(24:1(15Z)/20:3(8Z,11Z,14Z)); PA(24:1(15Z)/20:3(8Z,11Z,14Z)-2OH(5,6)); PA(24:1(15Z)/20:3(8Z,11Z,14Z)-O(5,6)); PA(24:1(15Z)/20:4(5E,8Z,12Z,14Z)-OH(11R)); PA(24:1(15Z)/20:4(5Z,7E,11Z,14Z)-OH(9)); PA(24:1(15Z)/20:4(5Z,8Z,10E,14Z)-OH(12S)); PA(24:1(15Z)/20:4(5Z,8Z,11Z,13E)+=O(15)); PA(24:1(15Z)/20:4(5Z,8Z,11Z,13E)-OH(15S)); PA(24:1(15Z)/20:4(5Z,8Z,11Z,14Z)); PA(24:1(15Z)/20:4(5Z,8Z,11Z,14Z)-OH(16R)); PA(24:1(15Z)/20:4(5Z,8Z,11Z,14Z)-OH(17)); PA(24:1(15Z)/20:4(5Z,8Z,11Z,14Z)-OH(18R)); PA(24:1(15Z)/20:4(5Z,8Z,11Z,14Z)-OH(19S)); PA(24:1(15Z)/20:4(5Z,8Z,11Z,14Z)-OH(20)); PA(24:1(15Z)/20:4(6E,8Z,11Z,13E)-2OH(5S,15S)); PA(24:1(15Z)/20:4(6E,8Z,11Z,14Z)+=O(5)); PA(24:1(15Z)/20:4(6E,8Z,11Z,14Z)-OH(5S)); PA(24:1(15Z)/20:4(6Z,8E,10E,14Z)-2OH(5S,12R)); PA(24:1(15Z)/20:4(7E,9E,11Z,13E)-3OH(5S,6R,15S)); PA(24:1(15Z)/20:4(8Z,11Z,14Z,17Z)); PA(24:1(15Z)/20:4(8Z,11Z,14Z,17Z)-2OH(5S,6R)); PA(24:1(15Z)/20:5(5Z,8Z,10E,14Z,17Z)-OH(12)); PA(24:1(15Z)/20:5(5Z,8Z,11Z,14Z,16E)-OH(18)); PA(24:1(15Z)/20:5(5Z,8Z,11Z,14Z,16E)-OH(18R)); PA(24:1(15Z)/20:5(5Z,8Z,11Z,14Z,17Z)); PA(24:1(15Z)/20:5(6E,8Z,11Z,14Z,17Z)-OH(5)); PA(24:1(15Z)/20:5(7Z,9Z,11E,13E,17Z)-3OH(5,6,15)); PA(24:1(15Z)/22:0); PA(24:1(15Z)/22:1(13Z)); PA(24:1(15Z)/22:2(13Z,16Z)); PA(24:1(15Z)/22:4(7Z,10Z,13Z,16Z)); PA(24:1(15Z)/22:5(4Z,7Z,10Z,13Z,16Z)); PA(24:1(15Z)/22:5(4Z,7Z,10Z,13Z,19Z)-O(16,17)); PA(24:1(15Z)/22:5(7Z,10Z,13Z,16Z,19Z)); PA(24:1(15Z)/22:6(4Z,7Z,10Z,12E,16Z,19Z)-OH(14)); PA(24:1(15Z)/22:6(4Z,7Z,10Z,13E,15E,19Z)-OH(17)); PA(24:1(15Z)/22:6(4Z,7Z,10Z,13Z,16Z,19Z)); PA(24:1(15Z)/22:6(4Z,7Z,11E,13Z,15E,19Z)-2OH(10S,17)); PA(24:1(15Z)/22:6(4Z,8Z,10Z,13Z,16Z,19Z)-OH(7)); PA(24:1(15Z)/22:6(5Z,7Z,10Z,13Z,16Z,19Z)-OH(4)); PA(24:1(15Z)/22:6(5Z,8E,10Z,13Z,15E,19Z)-2OH(7S, 17S)); PA(24:1(15Z)/24:0); PA(24:1(15Z)/24:1(15Z)); PA(24:1(15Z)/5-iso PGF2VI); PA(24:1(15Z)/6 keto-PGF1alpha); PA(24:1(15Z)/LTE4); PA(24:1(15Z)/PGD1); PA(24:1(15Z)/PGD2); PA(24:1(15Z)/PGE1); PA(24:1(15Z)/PGE2); PA(24:1(15Z)/PGF1alpha); PA(24:1(15Z)/PGF2alpha); PA(24:1(15Z)/PGJ2); PA(24:1(15Z)/TXB2); PA(2:0/18:1(12Z)-2OH(9,10)); PA(2:0/18:1(12Z)-O(9S,10R)); PA(2:0/18:1(9Z)-O(12,13)); PA(2:0/18:2(10E,12Z)+=O(9)); PA(2:0/18:2(9Z,11E)+=O(13)); PA(2:0/18:3(10,12,15)-OH(9)); PA(2:0/18:3(9,11,15)-OH(13)); PA(2:0/20:3(5Z,11Z,14Z)-O(8,9)); PA(2:0/20:3(5Z,8Z,11Z)-O(14R,15S)); PA(2:0/20:3(5Z,8Z,14Z)-O(11S,12R)); PA(2:0/20:3(6,8,11)-OH(5)); PA(2:0/20:3(8Z,11Z,14Z)-2OH(5,6)); PA(2:0/20:3(8Z,11Z,14Z)-O(5,6)); PA(2:0/20:4(5E,8Z,12Z,14Z)-OH(11R)); PA(2:0/20:4(5Z,7E,11Z,14Z)-OH(9)); PA(2:0/20:4(5Z,8Z,10E,14Z)-OH(12S)); PA(2:0/20:4(5Z,8Z,11Z,13E)+=O(15)); PA(2:0/20:4(5Z,8Z,11Z,13E)-OH(15S)); PA(2:0/20:4(5Z,8Z,11Z,14Z)-OH(16R)); PA(2:0/20:4(5Z,8Z,11Z,14Z)-OH(17)); PA(2:0/20:4(5Z,8Z,11Z,14Z)-OH(18R)); PA(2:0/20:4(5Z,8Z,11Z,14Z)-OH(19S)); PA(2:0/20:4(5Z,8Z,11Z,14Z)-OH(20))

Protein: 1-acyl-sn-glycerol-3-phosphate acyltransferase beta (gene AGPAT2, UniProt O15120, HMDBP01579, locus 9q34.3); also called 1-AGP acyltransferase 2, 1-AGPAT 2, 1-acylglycerol-3-phosphate O-acyltransferase 2, LPAAT-beta, Lysophosphatidic acid acyltransferase beta (part 9 of 11)